Pentose phosphate pathway in Helicobacter pylori GAM118Bi
Subsystem of AGORA2 Helicobacter pylori GAM118Bi, a genome-scale metabolic model of Helicobacter pylori GAM118Bi, version 2.01. It holds 19 reactions and 16 genes.
Reactions are grouped by the subsystem they have in other AGORA2 strains.

- D-Arabinose <=> D-ribulose in the cytoplasm. arabinose isomerase (EC 5.3.1.3), no gene assigned.
- ATP + D-ribulose <=> ADP + H+ + D-ribulose 5-phosphate(2-) in the cytoplasm. D-ribulokinase (reversible) (EC 2.7.1.16, 2.7.1.47), encoded by HMPREF1399_RS04360. KEGG R01526; MetaNetX MNXR103432.
- D-ribulose 5-phosphate(2-) <=> D-xylulose 5-phosphate(2-) in the cytoplasm. Ribulose 5-Phosphate 3-Epimerase (EC 5.1.3.1), encoded by HMPREF1399_RS08550 or WP_001936070.1. KEGG R01529; MetaNetX MNXR104083.
- H+ + Thiamine diphosphate + D-xylulose 5-phosphate(2-) <=> alpha,beta-Dihydroxyethyl-ThDP + Glyceraldehyde 3-phosphate in the cytoplasm. D-xylulose-5-phosphate:thiamin diphosphate glycolaldehydetransferase, encoded by WP_025453362.1.
- Glyceraldehyde 3-phosphate + Sedoheptulose 7-phosphate <=> D-Erythrose 4-phosphate + D-Fructose 6-phosphate in the cytoplasm. Transaldolase (EC 2.2.1.2), encoded by 1159027.3.688_41.peg. KEGG R01827; MetaNetX MNXR104715.
- Sedoheptulose 1,7-bisphosphate <=> Dihydroxyacetone phosphate + D-Erythrose 4-phosphate in the cytoplasm. Sedoheptulose 1,7-bisphosphate D-glyceraldehyde-3-phosphate-lyase (EC 4.1.2.13), encoded by HMPREF1399_RS02895. MetaNetX MNXR2186.
- D-Erythrose 4-phosphate + D-xylulose 5-phosphate(2-) <=> D-Fructose 6-phosphate + Glyceraldehyde 3-phosphate in the cytoplasm. Transketolase (EC 2.2.1.1), encoded by 1159027.3.1533_42.peg. KEGG R01830; MetaNetX MNXR104869.
- alpha-D-Ribose 5-phosphate + D-xylulose 5-phosphate(2-) <=> Glyceraldehyde 3-phosphate + Sedoheptulose 7-phosphate in the cytoplasm. Transketolase (EC 2.2.1.1), encoded by 1159027.3.1533_42.peg. MetaNetX MNXR104868.
- beta-D-glucose 6-phosphate + NADP+ <=> 6-phospho-D-glucono-1,5-lactone + H+ + NADPH in the cytoplasm. beta-D-Glucose-6-phosphateNADP+ 1-oxoreductase (EC 1.1.1.49), encoded by 1159027.3.527_46.peg. MetaNetX MNXR2456.
- 6-phospho-D-glucono-1,5-lactone + H2O => 6-Phospho-D-gluconate + H+ in the cytoplasm. 6-Phosphogluconolactonase (EC 3.1.1.31), encoded by 1159027.3.528_31.peg. Rhea 12559; KEGG R02035; MetaNetX MNXR102539.
- 6-Phospho-D-gluconate => 2-Dehydro-3-deoxy-D-gluconate 6-phosphate + H2O in the cytoplasm. 6-phosphogluconate dehydratase (EC 4.2.1.12), encoded by 1159027.3.526_2.peg. MetaNetX MNXR1874.
- 2-Dehydro-3-deoxy-D-gluconate 6-phosphate => Glyceraldehyde 3-phosphate + Pyruvate in the cytoplasm. 2-dehydro-3-deoxy-phosphogluconate aldolase (EC 4.1.2.14), no gene assigned.
- D-Glucose 6-phosphate + NADP+ => 6-phospho-D-glucono-1,5-lactone + H+ + NADPH in the cytoplasm. glucose 6-phosphate dehydrogenase, encoded by 1159027.3.527_46.peg.
- D-glucose [periplasm] + H2O [periplasm] + Ubiquinone-8 [cytoplasm] => D-gluconate [periplasm] + H+ [periplasm] + Ubiquinol-8 [cytoplasm]. Glucose dehydrogenase (ubiquinone-8 as acceptor), periplasmatic, no gene assigned.
- ATP + D-gluconate => 6-Phospho-D-gluconate + ADP + H+ in the cytoplasm. gluconokinase (EC 2.7.1.12), no gene assigned. Rhea 19436; KEGG R01737; MetaNetX MNXR100390.
- Sedoheptulose + ATP <=> Sedoheptulose 1-phosphate + ADP + H+ in the cytoplasm. ATP:Sedoheptulose 1-Phosphotransferase (EC 2.7.1.3), encoded by WP_001935274.1 or WP_001935922.1. KEGG R03819.
- alpha-D-Ribose 1-phosphate <=> alpha-D-Ribose 5-phosphate in the cytoplasm. Phosphopentomutase (EC 5.4.2.-, 5.4.2.2, 5.4.2.7), encoded by HMPREF1399_RS05465 or WP_001935540.1. MetaNetX MNXR103115.
- ATP + alpha-D-Ribose 5-phosphate <=> AMP + H+ + 5-Phospho-alpha-D-ribose 1-diphosphate in the cytoplasm. Phosphoribosylpyrophosphate Synthetase (EC 2.7.6.1), encoded by HMPREF1399_RS07225 or WP_025452487.1. MetaNetX MNXR103215.
- 2-Deoxy-D-ribose 1-phosphate <=> 2-deoxy-D-ribose 5-phosphate(2-) in the cytoplasm. 2-Deoxy-D-Ribose 1-Phosphate 1, 5-Phosphomutase Ec:5.4.2.7, encoded by HMPREF1399_RS05465 or WP_001935540.1. MetaNetX MNXR4396.